One subsystem of AGORA2 Klebsiella pneumoniae subsp pneumoniae KPNIH16, a genome-scale metabolic model of Klebsiella pneumoniae subsp pneumoniae KPNIH16, version 2.01: 26 reactions and 44 genes.
Reactions are grouped by the subsystem they have in other AGORA2 strains.

- Citrate ⇌ cis-Aconitate + H2O in the cytoplasm. aconitase (half-reaction A, Citrate hydro-lyase) (EC 4.2.1.3), encoded by KPNIH16_RS21140 or (KPNIH16_RS08415 and unknown gene).
- cis-Aconitate + H2O ⇌ Isocitrate in the cytoplasm. aconitase (half-reaction B, Isocitrate hydro-lyase) (EC 4.2.1.3), encoded by KPNIH16_RS21140 or (KPNIH16_RS08415 and unknown gene).
- Isocitrate + NAD+ → 2-Oxoglutarate + CO2 + NADH in the cytoplasm. isocitrate dehydrogenase NAD irreversible, no gene assigned.
- 2-Oxoglutarate + H+ + Thiamine diphosphate → 3-Carboxy-1-hydroxypropyl-ThPP + CO2 in the cytoplasm. 2-oxoglutarate dehydrogenase (EC 1.2.4.2), encoded by 1128950.3.1153_12.peg or 1128950.3.1154_11.peg.
- 3-Carboxy-1-hydroxypropyl-ThPP + lipoamide ⇌ S-Succinyldihydrolipoamide + Thiamine diphosphate in the cytoplasm. 3-Carboxy-1-hydroxypropyl-ThPP:lipoamide (EC 1.2.4.2), encoded by 1128950.3.1153_12.peg or 1128950.3.1154_11.peg.
- Isocitrate + NADP+ → 2-Oxoglutarate + CO2 + NADPH in the cytoplasm. Isocitrate Dehydrogenase (NADP) (EC 1.1.1.42), encoded by 1128950.3.3587_7.peg.
- Isocitrate → glyoxylate + Succinate in the cytoplasm. Isocitrate lyase (EC 4.1.3.1), encoded by 1128950.3.3501_41.peg.
- FAD + Succinate → FADH2 + Fumarate in the cytoplasm. succinate dehydrogenase, no gene assigned.
- Fumarate + Menaquinol 8 → Menaquinone 8 + Succinate in the cytoplasm. fumarate reductase (EC 1.3.99.1), encoded by 1128950.3.1156_22.peg or 1128950.3.3235_22.peg or 1128950.3.3236_23.peg or 1128950.3.3237_24.peg or 1128950.3.3238_26.peg.
- L-malate + Menaquinone 8 → Menaquinol 8 + Oxaloacetate in the cytoplasm. Malate dehydrogenase (menaquinone 8 as acceptor) (EC 1.1.5.4), encoded by 1128950.3.126_40.peg or 1128950.3.4704_40.peg.
- L-malate + NAD+ ⇌ H+ + NADH + Oxaloacetate in the cytoplasm. Malate Dehydrogenase (EC 1.1.1.299, 1.1.1.37), encoded by 1128950.3.391_38.peg.
- ITP(3-) + Oxaloacetate → CO2 + IDP(3-) + Phosphoenolpyruvate in the cytoplasm. ITP oxaloacetate carboxy lyase adding ITP phosphoenolpyruvate forming, irreversible, encoded by WP_002922591.1 or KPNIH16_RS06495.
- Citrate + CoA + H+ ⇌ Acetyl-CoA + H2O + Oxaloacetate in the cytoplasm. Oxaloacetate synthase, reversible (EC 2.3.3.1, 2.3.3.3, 4.1.3.7), encoded by 1128950.3.1160.peg or 1128950.3.4756.peg.
- ATP + Oxaloacetate → ADP + CO2 + Phosphoenolpyruvate in the cytoplasm. phosphoenolpyruvate carboxykinase (EC 4.1.1.49), encoded by KPNIH16_RS17520 or KPNIH16_RS03180.
- Menaquinone 8 + Succinate → Fumarate + Menaquinol 8 in the cytoplasm. succinate dehydrogenase (irreversible) (menaquinone8), encoded by 1128950.3.1158_33.peg or 1128950.3.1159_29.peg.
- 2-Demethylmenaquinol 8 + Fumarate → 2-Demethylmenaquinone 8 + Succinate in the cytoplasm. fumarate reductase (EC 1.3.99.1), encoded by 1128950.3.1156_22.peg or 1128950.3.3235_22.peg or 1128950.3.3236_23.peg or 1128950.3.3237_24.peg or 1128950.3.3238_26.peg.
- Ubiquinone-8 + Succinate → Fumarate + Ubiquinol-8 in the cytoplasm. succinate dehydrogenase (irreversible) (EC 1.3.5.2), encoded by 1128950.3.1158_33.peg or 1128950.3.1159_29.peg.
- Fumarate + Ubiquinol-8 → Ubiquinone-8 + Succinate in the cytoplasm. fumarate reductase (EC 1.3.99.1), no gene assigned.
- ATP + CoA + Succinate ⇌ ADP + phosphate + Succinyl-CoA in the cytoplasm. succinyl-CoA synthetase (ADP-forming) (EC 6.2.1.5), encoded by 1128950.3.1151_20.peg or 1128950.3.1152_21.peg.
- dihydrolipoamide + Succinyl-CoA → S-Succinyldihydrolipoamide + CoA in the cytoplasm. succinyl-CoA:enzyme N6-(dihydrolipoyl)lysine S-succinyltransferase, irreversible, encoded by 1128950.3.1153_12.peg or 1128950.3.1154_11.peg.
- Fumarate + H2O ⇌ L-malate in the cytoplasm. Fumarase (EC 4.2.1.2), encoded by 1128950.3.2360_35.peg or 1128950.3.2392_36.peg or 1128950.3.2393_34.peg.
- FAD + L-malate → FADH2 + Oxaloacetate in the cytoplasm. (S)-Malate:FAD oxidoreductase, irreversible, encoded by KPNIH16_RS26975 or WP_004152242.1 or WP_002912994.1 or KPNIH16_RS04670.
- L-malate + Ubiquinone-8 → Oxaloacetate + Ubiquinol-8 in the cytoplasm. Malate dehydrogenase (ubiquinone 8 as acceptor) (EC 1.1.5.4), encoded by 1128950.3.126_40.peg or 1128950.3.4704_40.peg.
- L-malate + NAD+ → CO2 + NADH + Pyruvate in the cytoplasm. malic enzyme (NAD) (EC 1.1.1.38), encoded by WP_002906125.1 or KPNIH16_RS12540.
- Citrate → Acetate + Oxaloacetate in the cytoplasm. Citrate Lyase (EC 4.1.3.6), encoded by KPNIH16_RS20700 or KPNIH16_RS20705 or KPNIH16_RS20695.
- FADH2 + Ubiquinone-8 ⇌ FAD + Ubiquinol-8 in the cytoplasm. succinate dehyrdogenase (EC 1.3.99.1), encoded by ((KPNIH16_RS11870 or KPNIH16_RS21935) and (KPNIH16_RS00675 or WP_002894951.1 or KPNIH16_RS11875 or KPNIH16_RS21930)) or KPNIH16_RS21920 or KPNIH16_RS21925.

Subsystem: Citric acid cycle